Xenobiotic tolerance in an organism or community that the file does not name
Subsystem of SRR9205582.asm1 (Gibbons-Lab/2021_microbiome_course_data), a genome-scale metabolic model of an organism or community that the file does not name. It holds 11 reactions and 4 genes.
The model file names no subsystems; reactions are grouped by the subsystem or pathway that their identifiers have in BiGG, VMH, KEGG or MetaCyc, so a group may be only a fragment of its pathway.

1. TNT nitroreductase 4 Hydroxylamino 2 6 dinitrotoluene (TNTR1)
   H+ + 2 Nicotinamide adenine dinucleotide phosphate - reduced + 2 4 6 Trinitrotoluene -> 4 Hydroxylamino 2 6 dinitrotoluene + H2O + 2 Nicotinamide adenine dinucleotide phosphate  (cytosol)
   Genes: k141_707_167

2. 2 4 6 dinitrotoluene meisenheimer dihydrideTNT derived hydroxylamines condensation (TNTHAC1)
   4 Hydroxylamino 2 6 dinitrotoluene + 2 4 6 trinitrotoluene Meisenheimer dihydride complex -> N N bis 3 5 dinitrotolyl amine + H2O + Nitrite  (cytosol)
   Genes: none (spontaneous)

3. N N bis 3 5 dinitrotolyl  amine extrusion pump (DNTAep)
   N N bis 3 5 dinitrotolyl amine [cytosol] + H+ [periplasm] -> N N bis 3 5 dinitrotolyl amine [extracellular space] + H+ [cytosol]
   Genes: k141_1485_41 and k141_707_251 and k141_707_253

4. TNT nitroreductase 4 Hydroxylamino 2 6 dinitrotoluene (TNTR1x)
   H+ + 2 Nicotinamide adenine dinucleotide - reduced + 2 4 6 Trinitrotoluene -> 4 Hydroxylamino 2 6 dinitrotoluene + H2O + 2 Nicotinamide adenine dinucleotide  (cytosol)
   Genes: k141_707_167

5. TNT nitroreductase 2 Hydroxylamino 4 6 dinitrotoluene (TNTR2)
   H+ + 2 Nicotinamide adenine dinucleotide phosphate - reduced + 2 4 6 Trinitrotoluene -> 2 Hydroxylamino 4 6 dinitrotoluene + H2O + 2 Nicotinamide adenine dinucleotide phosphate  (cytosol)
   Genes: k141_707_167

6. 2 4 6 dinitrotoluene meisenheimer dihydrideTNT derived hydroxylamines condensation (TNTHAC2)
   2 Hydroxylamino 4 6 dinitrotoluene + 2 4 6 trinitrotoluene Meisenheimer dihydride complex -> N 2 methyl 3 5 dinitrophenyl 4 methyl 3 5 dinitroaniline + H2O + Nitrite  (cytosol)
   Genes: none (spontaneous)

7. N  2 methyl 3 5 dinitrophenyl  4 methyl 3 5 dinitroaniline extrusion pump (MDNTHAep)
   N 2 methyl 3 5 dinitrophenyl 4 methyl 3 5 dinitroaniline [cytosol] + H+ [periplasm] -> N 2 methyl 3 5 dinitrophenyl 4 methyl 3 5 dinitroaniline [extracellular space] + H+ [cytosol]
   Genes: k141_1485_41 and k141_707_251 and k141_707_253

8. TNT nitroreductase 2 Hydroxylamino 4 6 dinitrotoluene (TNTR2x)
   H+ + 2 Nicotinamide adenine dinucleotide - reduced + 2 4 6 Trinitrotoluene -> 2 Hydroxylamino 4 6 dinitrotoluene + H2O + 2 Nicotinamide adenine dinucleotide  (cytosol)
   Genes: k141_707_167

9. TNT nitroreductase Meisenheimer monohydride complex forming (TNTR3)
   H+ + Nicotinamide adenine dinucleotide phosphate - reduced + 2 2 4 6 Trinitrotoluene -> Nicotinamide adenine dinucleotide phosphate + 2 2 4 6 Trinitrotoluene Meisenheimer monohydride complex  (cytosol)
   Genes: k141_707_167

10. TNT nitroreductase Meisenheimer dihydride complex forming (TNTR4)
   H+ + Nicotinamide adenine dinucleotide phosphate - reduced + 2 2 4 6 Trinitrotoluene Meisenheimer monohydride complex -> Nicotinamide adenine dinucleotide phosphate + 2 2 4 6 trinitrotoluene Meisenheimer dihydride complex  (cytosol)
   Genes: k141_707_167

11. 2 4 6 trinitrotoluene extrusion pump (TNTep)
   H+ [periplasm] + 2 4 6 Trinitrotoluene [cytosol] -> H+ [cytosol] + 2 4 6 Trinitrotoluene [extracellular space]
   Genes: k141_1485_41 and k141_707_251 and k141_707_253